Pathway: Oxidative phosphorylation - Myroides sp. JBRI-B21084
KEGG pathway mcla00190
Organism: Myroides sp. JBRI-B21084 (Prokaryotes > Bacteria > Bacteroidota > Myroides)
Genes are placed on KEGG's reference pathway by orthology. The organism may not use every step.
Class: Metabolism > Energy metabolism

Genes
* P3875_10835: NADH-quinone oxidoreductase subunit
* P3875_10830: NADH-quinone oxidoreductase subunit
* P3875_10825: NADH-quinone oxidoreductase subunit

Modules complete in this genome
* Cytochrome c oxidase, cbb3-type (M00156)
* NADH:quinone oxidoreductase, prokaryotes (M00144)
* Cytochrome c oxidase, prokaryotes (M00155)
* F-type ATPase, prokaryotes and chloroplasts (M00157)
